Path2Models BMID000000142067: beta-Alanine metabolism
Organism: Thermococcus sp. CL1
3 reactions and 3 genes.
The model assigns no subsystems; reactions are grouped by the KEGG pathway of their KEGG reaction, so a group may be only a fragment of its pathway. Arrows are two-way because the pipeline did not curate directions.

1. S-adenosylmethioninamine:spermidine 3-aminopropyltransferase, EC 2.5.1.16, 2.5.1.22
   H(+) + 5'-S-methyl-5'-thioadenosine + spermine(4+) <-> spermidine(3+) + S-adenosylmethioninaminium  (intracellular)
   Genes: speE [CL1_1423]

2. beta-alanine:2-oxoglutarate aminotransferase, EC 2.6.1.19, 2.6.1.55
   3-oxopropanoate + L-glutamate <-> beta-alanine zwitterion + 2-oxoglutarate  (intracellular)
   Genes: CL1_RS01035 [CL1_0205] or CL1_RS05810 [CL1_1122]

3. L-Alanine:3-oxopropanoate aminotransferase, EC 2.6.1.18
   3-oxopropanoate + L-alanine zwitterion <-> beta-alanine zwitterion + pyruvate  (intracellular)
   Genes: CL1_RS01035 [CL1_0205] or CL1_RS05810 [CL1_1122]